A KEGG organism pathway
Organism: Aulosira laxa (Prokaryotes > Bacteria > Cyanobacteriota > Aulosira) (part 3 of 7)
The steps and any description are KEGG's general ones. This genome's genes are matched to them by orthology.

Reaction sequence 36
3. 1-Acylglycerol <=> Glycerol. 1-Acylglycerol + H2O <=> Glycerol + Fatty acid (R01351, EC 3.1.1.23). Catalysed by acylglycerol lipase: NIES50_11270.

Reaction sequence 37
1. D-Glucose 1-phosphate <=> UDP-glucose. Reaction R00289 (NIES50_40970, NIES50_13170), as in step 3 of reaction sequence 26.
2. UDP-glucose <=> UDP-6-sulfoquinovose. UDP-glucose + Sulfite <=> UDP-6-sulfoquinovose + H2O (R05775, EC 3.13.1.1). Catalysed by UDP-sulfoquinovose synthase: NIES50_36090.
3. UDP-6-sulfoquinovose + 1,2-Diacyl-sn-glycerol <=> Sulfoquinovosyldiacylglycerol. UDP-6-sulfoquinovose + 1,2-Diacyl-sn-glycerol <=> Sulfoquinovosyldiacylglycerol + UDP (R06867). Catalysed by sulfoquinovosyltransferase: NIES50_36070.

Reaction sequence 38
1. D-Fructose 6-phosphate <=> D-Mannose 6-phosphate. D-Mannose 6-phosphate <=> D-Fructose 6-phosphate (R00772, EC 5.3.1.8). Catalysed by mannose-6-phosphate isomerase: NIES50_29040, NIES50_66480.
2. D-Mannose 6-phosphate <=> D-Mannose 1-phosphate (R01818, EC 5.4.2.8). Catalysed by mannose-1-phosphate guanylyltransferase / phosphomannomutase: NIES50_19810.
3. D-Mannose 1-phosphate <=> GDP-mannose. GTP + D-Mannose 1-phosphate <=> Diphosphate + GDP-mannose (R00885, EC 2.7.7.13). Catalysed by mannose-1-phosphate guanylyltransferase: NIES50_04860; mannose-1-phosphate guanylyltransferase / phosphomannomutase: NIES50_19810.

Reaction sequence 39
1. L-Serine <=> O-Acetyl-L-serine. L-Serine + Acetyl-CoA <=> O-Acetyl-L-serine + CoA (R00586, EC 2.3.1.30). Catalysed by serine O-acetyltransferase: NIES50_33200, NIES50_37020, NIES50_58010.
2. O-Acetyl-L-serine + Hydrogen sulfide <=> L-Cysteine. O-Acetyl-L-serine + Hydrogen sulfide <=> L-Cysteine + Acetate (R00897, EC 2.5.1.47). Catalysed by cysteine synthase: NIES50_31960, NIES50_46070, NIES50_54510, NIES50_57990, NIES50_69300.

Reaction sequence 40
1. Nitrate <=> Nitrite. Nitrite + H2O + 2 Oxidized ferredoxin <=> Nitrate + 2 Reduced ferredoxin (R00791, EC 1.7.7.2). Catalysed by ferredoxin-nitrate reductase: NIES50_17580.
2. Nitrite <=> Ammonia. Ammonia + 2 H2O + 6 Oxidized ferredoxin <=> Nitrite + 6 Reduced ferredoxin + 6 H+ (R00790, EC 1.7.7.1). Catalysed by ferredoxin-nitrite reductase: nirA (NIES50_17520), NIES50_51470.

Reaction sequence 41
1. alpha-D-Galactose <=> alpha-D-Galactose 1-phosphate. ATP + alpha-D-Galactose <=> ADP + alpha-D-Galactose 1-phosphate (R01092, EC 2.7.1.6). Catalysed by galactokinase: NIES50_06570.
2. alpha-D-Galactose 1-phosphate <=> UDP-alpha-D-galactose. UDP-glucose + alpha-D-Galactose 1-phosphate <=> D-Glucose 1-phosphate + UDP-alpha-D-galactose (R00955, EC 2.7.7.12). Catalysed by UDPglucose--hexose-1-phosphate uridylyltransferase: NIES50_63650.

Reaction sequence 42
1. Phosphoenolpyruvate + CO2 <=> Oxaloacetate. Orthophosphate + Oxaloacetate <=> H2O + Phosphoenolpyruvate + CO2 (R00345, EC 4.1.1.31). Catalysed by phosphoenolpyruvate carboxylase: NIES50_43540.
2. Oxaloacetate <=> (S)-Malate. (S)-Malate + NAD+ <=> Oxaloacetate + NADH + H+ (R00342, EC 1.1.1.37). Catalysed by malate dehydrogenase: NIES50_33040.

Reaction sequence 43
1. L-Proline <=> (S)-1-Pyrroline-5-carboxylate. L-Proline + Quinone <=> (S)-1-Pyrroline-5-carboxylate + Hydroquinone (R01253, EC 1.5.5.2). Catalysed by RHH-type transcriptional regulator, proline utilization regulon repressor / proline dehydrogenase / delta 1-pyrroline-5-carboxylate dehydrogenase: NIES50_65830.
2. (S)-1-Pyrroline-5-carboxylate <=> L-Glutamate 5-semialdehyde. L-Glutamate 5-semialdehyde <=> (S)-1-Pyrroline-5-carboxylate + H2O (R03314). Non-enzymatic.
3. L-Glutamate 5-semialdehyde <=> L-Glutamate. L-Glutamate 5-semialdehyde + NADP+ + H2O <=> L-Glutamate + NADPH + H+ (R13148, EC 1.2.1.88). Catalysed by RHH-type transcriptional regulator, proline utilization regulon repressor / proline dehydrogenase / delta 1-pyrroline-5-carboxylate dehydrogenase: NIES50_65830.

Reaction sequence 44
1. GDP-mannose <=> GDP-4-dehydro-6-deoxy-D-mannose. GDP-mannose <=> GDP-4-dehydro-6-deoxy-D-mannose + H2O (R00888, EC 4.2.1.47). Catalysed by GDPmannose 4,6-dehydratase: NIES50_16130, NIES50_20230, NIES50_27990.
2. GDP-4-dehydro-6-deoxy-D-mannose <=> GDP-L-fucose. GDP-L-fucose + NADP+ <=> GDP-4-dehydro-6-deoxy-D-mannose + NADPH + H+ (R05692, EC 1.1.1.271). Catalysed by GDP-L-fucose synthase: NIES50_20240.

Reaction sequence 45
1. UDP-glucose <=> UDP-alpha-D-galactose (R00291, EC 5.1.3.2). Catalysed by UDP-glucose 4-epimerase: NIES50_01020, NIES50_33740.
2. UDP-alpha-D-galactose <=> UDP-alpha-D-galactofuranose (R00505, EC 5.4.99.9). Catalysed by UDP-galactopyranose mutase: NIES50_24970, NIES50_54230.

Reaction sequence 46 (genes listed for only part of it)
1. Uroporphyrinogen III <=> Precorrin 2. 2 S-Adenosyl-L-methionine + Uroporphyrinogen III <=> 2 S-Adenosyl-L-homocysteine + Precorrin 2 (R03194, EC 2.1.1.107). Catalysed by uroporphyrin-III C-methyltransferase: NIES50_61740; uroporphyrinogen III methyltransferase / synthase: NIES50_25340.
2. Precorrin 2 <=> Sirohydrochlorin. Reaction R03947. No gene is listed for this step.
3. Sirohydrochlorin <=> Cobalt-sirohydrochlorin. Sirohydrochlorin + Cobalt ion <=> Cobalt-sirohydrochlorin + 2 H+ (R05807, EC 4.99.1.3). Catalysed by sirohydrochlorin cobaltochelatase: NIES50_61730.
4. Cobalt-sirohydrochlorin <=> Cobalt-factor III. Cobalt-sirohydrochlorin + S-Adenosyl-L-methionine <=> Cobalt-factor III + S-Adenosyl-L-homocysteine (R05808, EC 2.1.1.151). Catalysed by precorrin-2/cobalt-factor-2 C20-methyltransferase: NIES50_51490.
5. Cobalt-factor III <=> Cobalt-precorrin 4. S-Adenosyl-L-methionine + Cobalt-factor III + Reduced acceptor <=> S-Adenosyl-L-homocysteine + Cobalt-precorrin 4 + Acceptor (R11580, EC 2.1.1.272). Catalysed by cobalt-precorrin 5A hydrolase / cobalt-factor III methyltransferase / precorrin-3B C17-methyltransferase: NIES50_02430.
6. Cobalt-precorrin 4 <=> Cobalt-precorrin 5A. Cobalt-precorrin 4 + S-Adenosyl-L-methionine <=> Cobalt-precorrin 5A + S-Adenosyl-L-homocysteine (R05810, EC 2.1.1.271). Catalysed by precorrin-4/cobalt-precorrin-4 C11-methyltransferase: NIES50_39040.
7. Cobalt-precorrin 5A <=> Cobalt-precorrin 5B. Cobalt-precorrin 5A + H2O <=> Cobalt-precorrin 5B + Acetaldehyde (R07772, EC 3.7.1.12). Catalysed by cobalt-precorrin 5A hydrolase / cobalt-factor III methyltransferase / precorrin-3B C17-methyltransferase: NIES50_02430.
8. Cobalt-precorrin 5B <=> Cobalt-precorrin 6. Cobalt-precorrin 5B + S-Adenosyl-L-methionine <=> Cobalt-precorrin 6 + S-Adenosyl-L-homocysteine (R07773, EC 2.1.1.195). Catalysed by cobalt-precorrin-5B (C1)-methyltransferase: NIES50_60660.
9. Cobalt-precorrin 6 <=> Cobalt-dihydro-precorrin 6. Cobalt-precorrin 6 + NADH + H+ <=> Cobalt-dihydro-precorrin 6 + NAD+ (R05812, EC 1.3.1.106). Catalysed by precorrin-6A/cobalt-precorrin-6A reductase: NIES50_54100.
10. Cobalt-dihydro-precorrin 6 <=> Cobalt-precorrin 7. Cobalt-dihydro-precorrin 6 + S-Adenosyl-L-methionine <=> Cobalt-precorrin 7 + S-Adenosyl-L-homocysteine + CO2 (R07774, EC 2.1.1.196). Catalysed by precorrin-6B C5,15-methyltransferase / cobalt-precorrin-6B C5,C15-methyltransferase: NIES50_52530; cobalt-precorrin-6B (C15)-methyltransferase: NIES50_29830.
11. Cobalt-precorrin 7 <=> Cobalt-precorrin 8. Cobalt-precorrin 7 + S-Adenosyl-L-methionine <=> Cobalt-precorrin 8 + S-Adenosyl-L-homocysteine (R07775, EC 2.1.1.289). Catalysed by precorrin-6B C5,15-methyltransferase / cobalt-precorrin-6B C5,C15-methyltransferase: NIES50_52530.
12. Cobalt-precorrin 8 <=> Cobyrinate (R05814, EC 5.4.99.60). Catalysed by precorrin-8X/cobalt-precorrin-8 methylmutase: NIES50_32860, NIES50_50290, NIES50_51480.
13. Cobyrinate <=> Cob(II)yrinate a,c diamide. Cobyrinate + 2 L-Glutamine + 2 ATP + 2 H2O <=> Cob(II)yrinate a,c diamide + 2 L-Glutamate + 2 ADP + 2 Orthophosphate (R05815, EC 6.3.5.11). Catalysed by cobyrinic acid a,c-diamide synthase: NIES50_22260.

Reaction sequence 47 (genes listed for only part of it)
1. Acetyl-CoA + Oxaloacetate <=> Citrate. Reaction R00351 (gltA), as in step 1 of reaction sequence 12.
2. Citrate <=> Isocitrate. Reaction R01325 (NIES50_64170), as in step 2 of reaction sequence 12. Then: Reaction R01900 (NIES50_64170), as in step 2 of reaction sequence 12. Alternatively: Reaction R01324 (NIES50_64170), as in step 2 of reaction sequence 12.
3. Isocitrate <=> 2-Oxoglutarate. Reaction R01899 (icd), as in step 3 of reaction sequence 12. Then: Reaction R00268 (icd), as in step 3 of reaction sequence 12. Alternatively: Reaction R00267 (icd), as in step 3 of reaction sequence 12.
4. 2-Oxoglutarate + Enzyme N6-(lipoyl)lysine => [Dihydrolipoyllysine-residue succinyltransferase] S-succinyldihydrolipoyllysine. Reaction R00621 then R03316 or R01700. No gene is listed for this step.
5. [Dihydrolipoyllysine-residue succinyltransferase] S-succinyldihydrolipoyllysine => Succinyl-CoA + Enzyme N6-(dihydrolipoyl)lysine. Reaction R02570. No gene is listed for this step.
6. Enzyme N6-(dihydrolipoyl)lysine <=> Enzyme N6-(lipoyl)lysine. Reaction R07618 (NIES50_31660), as in step 4 of reaction sequence 30.
7. Succinyl-CoA <=> Succinate. ATP + Succinate + CoA <=> ADP + Orthophosphate + Succinyl-CoA (R00405, EC 6.2.1.5). Catalysed by succinyl-CoA synthetase alpha subunit: NIES50_40550; succinyl-CoA synthetase beta subunit: NIES50_40540.
8. Succinate <=> Fumarate. Quinone + Succinate <=> Hydroquinone + Fumarate (R02164, EC 1.3.5.1). Catalysed by succinate dehydrogenase flavoprotein subunit: NIES50_12210; succinate dehydrogenase iron-sulfur subunit: NIES50_01700; succinate dehydrogenase cytochrome b subunit: NIES50_04010.
9. Fumarate <=> (S)-Malate. Reaction R01082. No gene is listed for this step.
10. (S)-Malate <=> Oxaloacetate. Reaction R00342 (NIES50_33040), as in step 2 of reaction sequence 42.

Reaction sequence 48 (genes listed for only part of it)
1. Phytyl diphosphate + Homogentisate <=> 2-Methyl-6-phytylquinol. Phytyl diphosphate + Homogentisate <=> 2-Methyl-6-phytylquinol + Diphosphate + CO2 (R07500, EC 2.5.1.115). Catalysed by homogentisate phytyltransferase / homogentisate geranylgeranyltransferase: ubiA_2 (NIES50_25370).
2. 2-Methyl-6-phytylquinol <=> 2,3-Dimethyl-5-phytylquinol. Reaction R07501. No gene is listed for this step.
3. 2,3-Dimethyl-5-phytylquinol <=> gamma-Tocopherol (R07502, EC 5.5.1.24). Catalysed by tocopherol cyclase: NIES50_17630.
4. gamma-Tocopherol <=> alpha-Tocopherol. S-Adenosyl-L-methionine + gamma-Tocopherol <=> S-Adenosyl-L-homocysteine + alpha-Tocopherol (R07236, EC 2.1.1.95). Catalysed by tocopherol O-methyltransferase: NIES50_25380.
5. From the product of step 1: 2-Methyl-6-phytylquinol <=> delta-Tocopherol (R07503, EC 5.5.1.24). Catalysed by tocopherol cyclase: NIES50_17630.
6. delta-Tocopherol <=> beta-Tocopherol. delta-Tocopherol + S-Adenosyl-L-methionine <=> beta-Tocopherol + S-Adenosyl-L-homocysteine (R07504, EC 2.1.1.95). Catalysed by tocopherol O-methyltransferase: NIES50_25380.
7. From the substrate of step 1: Geranylgeranyl diphosphate + Homogentisate <=> 6-Geranylgeranyl-2-methylbenzene-1,4-diol. Geranylgeranyl diphosphate + Homogentisate <=> Diphosphate + 6-Geranylgeranyl-2-methylbenzene-1,4-diol + CO2 (R10708, EC 2.5.1.116). Catalysed by homogentisate phytyltransferase / homogentisate geranylgeranyltransferase: ubiA_2.
8. 6-Geranylgeranyl-2-methylbenzene-1,4-diol <=> 6-Geranylgeranyl-2,3-dimethylbenzene-1,4-diol. Reaction R10710. No gene is listed for this step.
9. 6-Geranylgeranyl-2,3-dimethylbenzene-1,4-diol <=> gamma-Tocotrienol. gamma-Tocotrienol <=> 6-Geranylgeranyl-2,3-dimethylbenzene-1,4-diol (R10624, EC 5.5.1.24). Catalysed by tocopherol cyclase: NIES50_17630.
10. gamma-Tocotrienol <=> alpha-Tocotrienol. S-Adenosyl-L-methionine + gamma-Tocotrienol <=> S-Adenosyl-L-homocysteine + alpha-Tocotrienol (R10491, EC 2.1.1.95). Catalysed by tocopherol O-methyltransferase: NIES50_25380.
11. From the product of step 7: 6-Geranylgeranyl-2-methylbenzene-1,4-diol <=> delta-Tocotrienol. delta-Tocotrienol <=> 6-Geranylgeranyl-2-methylbenzene-1,4-diol (R10623, EC 5.5.1.24). Catalysed by tocopherol cyclase: NIES50_17630.
12. delta-Tocotrienol <=> beta-Tocotrienol. S-Adenosyl-L-methionine + delta-Tocotrienol <=> S-Adenosyl-L-homocysteine + beta-Tocotrienol (R10492, EC 2.1.1.95). Catalysed by tocopherol O-methyltransferase: NIES50_25380.

Reaction sequence 49 (genes listed for only part of it)
1. GTP <=> Formamidopyrimidine nucleoside triphosphate. Reaction R00428 (NIES50_14980), as in step 1 of reaction sequence 11.
2. Formamidopyrimidine nucleoside triphosphate <=> 2,5-Diaminopyrimidine nucleoside triphosphate. Reaction R05046 (NIES50_14980), as in step 2 of reaction sequence 11.
3. 2,5-Diaminopyrimidine nucleoside triphosphate <=> 2,5-Diamino-6-(5'-triphosphoryl-3',4'-trihydroxy-2'-oxopentyl)-amino-4-oxopyrimidine. Reaction R05048 (NIES50_14980), as in step 3 of reaction sequence 11.
4. 2,5-Diamino-6-(5'-triphosphoryl-3',4'-trihydroxy-2'-oxopentyl)-amino-4-oxopyrimidine <=> 7,8-Dihydroneopterin 3'-triphosphate. Reaction R04639 (NIES50_14980), as in step 4 of reaction sequence 11.
5. 7,8-Dihydroneopterin 3'-triphosphate <=> Dihydroneopterin phosphate. Reaction R04638. No gene is listed for this step.
6. Dihydroneopterin phosphate <=> 7,8-Dihydroneopterin. Reaction R04621. No gene is listed for this step.
- Alternative to steps 5-6: 7,8-Dihydroneopterin 3'-triphosphate <=> 7,8-Dihydroneopterin. 7,8-Dihydroneopterin 3'-triphosphate + 3 H2O <=> 7,8-Dihydroneopterin + 3 Orthophosphate (R04620, EC 3.1.3.1). Catalysed by alkaline phosphatase D: NIES50_34830.
7. 7,8-Dihydroneopterin <=> 6-(Hydroxymethyl)-7,8-dihydropterin. 7,8-Dihydroneopterin <=> Glycolaldehyde + 6-(Hydroxymethyl)-7,8-dihydropterin (R03504, EC 4.1.2.25). Catalysed by 7,8-dihydroneopterin aldolase/epimerase/oxygenase: NIES50_15630.
8. 6-(Hydroxymethyl)-7,8-dihydropterin <=> 6-Hydroxymethyl-7,8-dihydropterin diphosphate. ATP + 6-(Hydroxymethyl)-7,8-dihydropterin <=> AMP + 6-Hydroxymethyl-7,8-dihydropterin diphosphate (R03503, EC 2.7.6.3). Catalysed by 2-amino-4-hydroxy-6-hydroxymethyldihydropteridine diphosphokinase: NIES50_15280.
9. From the product of step 7: 6-(Hydroxymethyl)-7,8-dihydropterin <=> Dihydropteroate. 6-(Hydroxymethyl)-7,8-dihydropterin + 4-Aminobenzoate <=> Dihydropteroate + H2O (R03066, EC 2.5.1.15). Catalysed by dihydropteroate synthase: NIES50_12010.
10. From the product of step 8: 6-Hydroxymethyl-7,8-dihydropterin diphosphate <=> Dihydropteroate. 6-Hydroxymethyl-7,8-dihydropterin diphosphate + 4-Aminobenzoate <=> Diphosphate + Dihydropteroate (R03067, EC 2.5.1.15). Catalysed by dihydropteroate synthase: NIES50_12010.
11. Dihydropteroate <=> Dihydrofolate. ATP + Dihydropteroate + L-Glutamate <=> ADP + Orthophosphate + Dihydrofolate (R02237, EC 6.3.2.12, 6.3.2.17). Catalysed by dihydrofolate synthase / folylpolyglutamate synthase: NIES50_10780.
12. Dihydrofolate <=> Tetrahydrofolate. Reaction R00936 or R00939. No gene is listed for this step.

Reaction sequence 50
1. D-Ribulose 1,5-bisphosphate <=> 2-Phosphoglycolate + 3-Phospho-D-glycerate. D-Ribulose 1,5-bisphosphate + Oxygen <=> 3-Phospho-D-glycerate + 2-Phosphoglycolate (R03140, EC 4.1.1.39). Catalysed by ribulose-bisphosphate carboxylase large chain: NIES50_15880; ribulose-bisphosphate carboxylase small chain: NIES50_15900.
2. 2-Phosphoglycolate <=> Glycolate. 2-Phosphoglycolate + H2O <=> Glycolate + Orthophosphate (R01334, EC 3.1.3.18). Catalysed by phosphoglycolate phosphatase: NIES50_35090, NIES50_38210, NIES50_40060.
3. Glycolate + Oxygen <=> Glyoxylate + Hydrogen peroxide (R00475, EC 1.1.3.15). Catalysed by glycolate dehydrogenase FAD-linked subunit: NIES50_24060; glycolate dehydrogenase FAD-binding subunit: NIES50_56200; glycolate dehydrogenase iron-sulfur subunit: NIES50_56210.
4. Hydrogen peroxide => Oxygen. 2 Hydrogen peroxide <=> Oxygen + 2 H2O (R00009, EC 1.11.1.6). Catalysed by catalase: katE (NIES50_60090).
5. From the product of step 3: Glyoxylate + L-Glutamate <=> 2-Oxoglutarate + Glycine. Glycine + 2-Oxoglutarate <=> Glyoxylate + L-Glutamate (R00372, EC 2.6.1.44). Catalysed by alanine-glyoxylate transaminase / serine-glyoxylate transaminase / serine-pyruvate transaminase: NIES50_00510.
- Alternative to step 5: Glyoxylate <=> Glycine. L-Alanine + Glyoxylate <=> Pyruvate + Glycine (R00369, EC 2.6.1.44). Catalysed by alanine-glyoxylate transaminase / serine-glyoxylate transaminase / serine-pyruvate transaminase: NIES50_00510.
6. Glycine <=> L-Serine. 5,10-Methylenetetrahydrofolate + Glycine + H2O <=> Tetrahydrofolate + L-Serine (R00945, EC 2.1.2.1). Catalysed by glycine hydroxymethyltransferase: NIES50_16770.
7. L-Serine + Glyoxylate <=> Hydroxypyruvate + Glycine (R00588, EC 2.6.1.45). Catalysed by alanine-glyoxylate transaminase / serine-glyoxylate transaminase / serine-pyruvate transaminase: NIES50_00510.
8. Hydroxypyruvate <=> D-Glycerate. D-Glycerate + NAD+ <=> Hydroxypyruvate + NADH + H+ (R01388, EC 1.1.1.26). Catalysed by glyoxylate reductase: NIES50_46120.
9. D-Glycerate <=> 3-Phospho-D-glycerate. ATP + D-Glycerate <=> ADP + 3-Phospho-D-glycerate (R01514, EC 2.7.1.31). Catalysed by D-glycerate 3-kinase: NIES50_32090.
10. From the product of step 7: Glycine <=> Ammonia. Reaction R01221 (NIES50_05350, NIES50_31660, NIES50_05370, NIES50_05360), as in step 4 of reaction sequence 27.

Reaction sequence 51 (genes listed for only part of it)
1. Pyruvate <=> (S)-2-Acetolactate. (S)-2-Acetolactate + CO2 <=> 2 Pyruvate (R00226, EC 2.2.1.6). Catalysed by acetolactate synthase I/II/III large subunit: NIES50_11580, NIES50_20630; acetolactate synthase I/III small subunit: ilvH.
2. (S)-2-Acetolactate <=> 3-Hydroxy-3-methyl-2-oxobutanoic acid (R05071, EC 1.1.1.86). Catalysed by ketol-acid reductoisomerase: NIES50_52550.
3. 3-Hydroxy-3-methyl-2-oxobutanoic acid => (R)-2,3-Dihydroxy-3-methylbutanoate. (R)-2,3-Dihydroxy-3-methylbutanoate + NADP+ <=> 3-Hydroxy-3-methyl-2-oxobutanoic acid + NADPH + H+ (R04440, EC 1.1.1.86). Catalysed by ketol-acid reductoisomerase: NIES50_52550.
- Alternative to steps 2-3: (S)-2-Acetolactate => (R)-2,3-Dihydroxy-3-methylbutanoate. (R)-2,3-Dihydroxy-3-methylbutanoate + NADP+ <=> (S)-2-Acetolactate + NADPH + H+ (R04439, EC 1.1.1.86). Catalysed by ketol-acid reductoisomerase: NIES50_52550.
4. (R)-2,3-Dihydroxy-3-methylbutanoate <=> 3-Methyl-2-oxobutanoic acid. (R)-2,3-Dihydroxy-3-methylbutanoate <=> 3-Methyl-2-oxobutanoic acid + H2O (R04441, EC 4.2.1.9). Catalysed by dihydroxy-acid dehydratase: NIES50_24380, NIES50_43130.
5. 3-Methyl-2-oxobutanoic acid <=> L-Valine. Reaction R01214. No gene is listed for this step.
6. New starting compound: 2-Oxobutanoate <=> (S)-2-Aceto-2-hydroxybutanoate. Pyruvate + 2-Oxobutanoate <=> (S)-2-Aceto-2-hydroxybutanoate + CO2 (R08648, EC 2.2.1.6). Catalysed by acetolactate synthase I/II/III large subunit: NIES50_11580, NIES50_20630; acetolactate synthase I/III small subunit: ilvH.
7. (S)-2-Aceto-2-hydroxybutanoate <=> (R)-3-Hydroxy-3-methyl-2-oxopentanoate (R05069, EC 1.1.1.86). Catalysed by ketol-acid reductoisomerase: NIES50_52550.
8. (R)-3-Hydroxy-3-methyl-2-oxopentanoate => (R)-2,3-Dihydroxy-3-methylpentanoate. (R)-2,3-Dihydroxy-3-methylpentanoate + NADP+ <=> (R)-3-Hydroxy-3-methyl-2-oxopentanoate + NADPH + H+ (R05068, EC 1.1.1.86). Catalysed by ketol-acid reductoisomerase: NIES50_52550.
9. (R)-2,3-Dihydroxy-3-methylpentanoate <=> (S)-3-Methyl-2-oxopentanoic acid. (R)-2,3-Dihydroxy-3-methylpentanoate <=> (S)-3-Methyl-2-oxopentanoic acid + H2O (R05070, EC 4.2.1.9). Catalysed by dihydroxy-acid dehydratase: NIES50_24380, NIES50_43130.
10. (S)-3-Methyl-2-oxopentanoic acid <=> L-Isoleucine. Reaction R02199. No gene is listed for this step.

Reaction sequence 52 (genes listed for only part of it)
1. 5-Phospho-alpha-D-ribose 1-diphosphate <=> 1-(5-Phospho-D-ribosyl)-ATP. 1-(5-Phospho-D-ribosyl)-ATP + Diphosphate <=> ATP + 5-Phospho-alpha-D-ribose 1-diphosphate (R01071, EC 2.4.2.17). Catalysed by ATP phosphoribosyltransferase: NIES50_19820; ATP phosphoribosyltransferase regulatory subunit: NIES50_31740.
2. 1-(5-Phospho-D-ribosyl)-ATP <=> Phosphoribosyl-AMP. 1-(5-Phospho-D-ribosyl)-ATP + H2O <=> Phosphoribosyl-AMP + Diphosphate (R04035, EC 3.6.1.31). Catalysed by phosphoribosyl-AMP cyclohydrolase / phosphoribosyl-ATP pyrophosphohydrolase: NIES50_20580.
3. Phosphoribosyl-AMP <=> 5-(5-Phospho-D-ribosylaminoformimino)-1-(5-phosphoribosyl)-imidazole-4-carboxamide. Phosphoribosyl-AMP + H2O <=> 5-(5-Phospho-D-ribosylaminoformimino)-1-(5-phosphoribosyl)-imidazole-4-carboxamide (R04037, EC 3.5.4.19). Catalysed by phosphoribosyl-AMP cyclohydrolase / phosphoribosyl-ATP pyrophosphohydrolase: NIES50_20580.
4. 5-(5-Phospho-D-ribosylaminoformimino)-1-(5-phosphoribosyl)-imidazole-4-carboxamide <=> N-(5'-Phospho-D-1'-ribulosylformimino)-5-amino-1-(5''-phospho-D-ribosyl)-4-imidazolecarboxamide (R04640, EC 5.3.1.16). Catalysed by phosphoribosylformimino-5-aminoimidazole carboxamide ribotide isomerase: NIES50_14200.
5. N-(5'-Phospho-D-1'-ribulosylformimino)-5-amino-1-(5''-phospho-D-ribosyl)-4-imidazolecarboxamide <=> D-erythro-1-(Imidazol-4-yl)glycerol 3-phosphate. N-(5'-Phospho-D-1'-ribulosylformimino)-5-amino-1-(5''-phospho-D-ribosyl)-4-imidazolecarboxamide + L-Glutamine <=> D-erythro-1-(Imidazol-4-yl)glycerol 3-phosphate + 1-(5'-Phosphoribosyl)-5-amino-4-imidazolecarboxamide + L-Glutamate (R04558, EC 4.3.2.10). Catalysed by imidazole glycerol-phosphate synthase subunit HisF: NIES50_16360; imidazole glycerol-phosphate synthase subunit HisH: NIES50_01990.
6. D-erythro-1-(Imidazol-4-yl)glycerol 3-phosphate <=> 3-(Imidazol-4-yl)-2-oxopropyl phosphate. D-erythro-1-(Imidazol-4-yl)glycerol 3-phosphate <=> 3-(Imidazol-4-yl)-2-oxopropyl phosphate + H2O (R03457, EC 4.2.1.19). Catalysed by imidazoleglycerol-phosphate dehydratase: NIES50_10510.
7. 3-(Imidazol-4-yl)-2-oxopropyl phosphate <=> L-Histidinol phosphate. L-Histidinol phosphate + 2-Oxoglutarate <=> 3-(Imidazol-4-yl)-2-oxopropyl phosphate + L-Glutamate (R03243, EC 2.6.1.9). Catalysed by histidinol-phosphate aminotransferase: NIES50_13030, NIES50_52200.
8. L-Histidinol phosphate <=> L-Histidinol. Reaction R03013. No gene is listed for this step.
9. L-Histidinol <=> L-Histidinal. L-Histidinol + NAD+ <=> L-Histidinal + NADH + H+ (R03012, EC 1.1.1.23). Catalysed by histidinol dehydrogenase: NIES50_34090, hisD (NIES50_42240).
10. L-Histidinal <=> L-Histidine. L-Histidinal + H2O + NAD+ <=> L-Histidine + NADH + H+ (R01163, EC 1.1.1.23). Catalysed by histidinol dehydrogenase: NIES50_34090, hisD.

Reaction sequence 53 (genes listed for only part of it)
1. Uroporphyrinogen III <=> Precorrin 2. Reaction R03194 (NIES50_61740, NIES50_25340), as in step 1 of reaction sequence 46.
2. Precorrin 2 <=> Precorrin 3A. S-Adenosyl-L-methionine + Precorrin 2 <=> S-Adenosyl-L-homocysteine + Precorrin 3A + H+ (R03948, EC 2.1.1.130). Catalysed by precorrin-2/cobalt-factor-2 C20-methyltransferase: NIES50_51490.
3. Precorrin 3A <=> Precorrin 3B. Reaction R05217. No gene is listed for this step.
4. Precorrin 3B <=> Precorrin 4. S-Adenosyl-L-methionine + Precorrin 3B <=> S-Adenosyl-L-homocysteine + Precorrin 4 (R05180, EC 2.1.1.131). Catalysed by cobalt-precorrin 5A hydrolase / cobalt-factor III methyltransferase / precorrin-3B C17-methyltransferase: NIES50_02430.
5. Precorrin 4 <=> Precorrin 5. S-Adenosyl-L-methionine + Precorrin 4 <=> S-Adenosyl-L-homocysteine + Precorrin 5 (R05181, EC 2.1.1.133). Catalysed by precorrin-4/cobalt-precorrin-4 C11-methyltransferase: NIES50_39040.
6. Precorrin 5 <=> Precorrin 6X. Reaction R05219. No gene is listed for this step.
7. Precorrin 6X <=> Precorrin 6Y. Precorrin 6Y + NADP+ <=> Precorrin 6X + NADPH + H+ (R05150, EC 1.3.1.54). Catalysed by precorrin-6A/cobalt-precorrin-6A reductase: NIES50_54100.
8. Precorrin 6Y <=> Precorrin 8X. 2 S-Adenosyl-L-methionine + Precorrin 6Y <=> 2 S-Adenosyl-L-homocysteine + Precorrin 8X + CO2 (R05149, EC 2.1.1.132). Catalysed by precorrin-6B C5,15-methyltransferase / cobalt-precorrin-6B C5,C15-methyltransferase: NIES50_52530.
9. Precorrin 8X <=> Hydrogenobyrinate (R05177, EC 5.4.99.61). Catalysed by precorrin-8X/cobalt-precorrin-8 methylmutase: NIES50_32860, NIES50_50290, NIES50_51480.
10. Hydrogenobyrinate <=> Hydrogenobyrinate a,c diamide. Hydrogenobyrinate + 2 L-Glutamine + 2 ATP + 2 H2O <=> Hydrogenobyrinate a,c diamide + 2 Orthophosphate + 2 L-Glutamate + 2 ADP (R05224, EC 6.3.5.9). Catalysed by cobyrinic acid a,c-diamide synthase: NIES50_22260.
11. Hydrogenobyrinate a,c diamide <=> Cob(II)yrinate a,c diamide. Hydrogenobyrinate a,c diamide + Cobalt ion + ATP + H2O <=> Cob(II)yrinate a,c diamide + Orthophosphate + ADP + H+ (R05227, EC 6.6.1.2). Catalysed by cobaltochelatase CobN: NIES50_45540.

Reaction sequence 54 (genes listed for only part of it)
1. GTP <=> 2,5-Diamino-6-(5-phospho-D-ribosylamino)pyrimidin-4(3H)-one. GTP + 4 H2O <=> Formate + 2,5-Diamino-6-(5-phospho-D-ribosylamino)pyrimidin-4(3H)-one + 2 Orthophosphate (R00425, EC 3.5.4.25). Catalysed by 3,4-dihydroxy 2-butanone 4-phosphate synthase / GTP cyclohydrolase II: NIES50_10710.
2. 2,5-Diamino-6-(5-phospho-D-ribosylamino)pyrimidin-4(3H)-one <=> 5-Amino-6-(5'-phosphoribosylamino)uracil. 2,5-Diamino-6-(5-phospho-D-ribosylamino)pyrimidin-4(3H)-one + H2O <=> 5-Amino-6-(5'-phosphoribosylamino)uracil + Ammonia (R03459, EC 3.5.4.26). Catalysed by diaminohydroxyphosphoribosylaminopyrimidine deaminase / 5-amino-6-(5-phosphoribosylamino)uracil reductase: NIES50_28690.
3. 5-Amino-6-(5'-phosphoribosylamino)uracil <=> 5-Amino-6-(5'-phospho-D-ribitylamino)uracil. 5-Amino-6-(5'-phospho-D-ribitylamino)uracil + NADP+ <=> 5-Amino-6-(5'-phosphoribosylamino)uracil + NADPH + H+ (R03458, EC 1.1.1.193). Catalysed by diaminohydroxyphosphoribosylaminopyrimidine deaminase / 5-amino-6-(5-phosphoribosylamino)uracil reductase: NIES50_28690.
4. 5-Amino-6-(5'-phospho-D-ribitylamino)uracil <=> 5-Amino-6-(1-D-ribitylamino)uracil. Reaction R07280. No gene is listed for this step.
5. New starting compound: D-Ribulose 5-phosphate <=> L-3,4-Dihydroxybutan-2-one 4-phosphate. D-Ribulose 5-phosphate <=> L-3,4-Dihydroxybutan-2-one 4-phosphate + Formate (R07281, EC 4.1.99.12). Catalysed by 3,4-dihydroxy 2-butanone 4-phosphate synthase / GTP cyclohydrolase II: NIES50_10710.
6. 5-Amino-6-(1-D-ribitylamino)uracil + L-3,4-Dihydroxybutan-2-one 4-phosphate <=> 6,7-Dimethyl-8-(D-ribityl)lumazine. 5-Amino-6-(1-D-ribitylamino)uracil + L-3,4-Dihydroxybutan-2-one 4-phosphate <=> 6,7-Dimethyl-8-(D-ribityl)lumazine + 2 H2O + Orthophosphate (R04457, EC 2.5.1.78). Catalysed by 6,7-dimethyl-8-ribityllumazine synthase: NIES50_15100.
7. 6,7-Dimethyl-8-(D-ribityl)lumazine <=> Riboflavin. 2 6,7-Dimethyl-8-(D-ribityl)lumazine <=> Riboflavin + 5-Amino-6-(1-D-ribitylamino)uracil (R00066, EC 2.5.1.9). Catalysed by riboflavin synthase: NIES50_31190.
8. Riboflavin <=> FMN. ATP + Riboflavin <=> ADP + FMN (R00549, EC 2.7.1.26). Catalysed by riboflavin kinase / FMN adenylyltransferase: NIES50_39070.
9. FMN <=> FAD. ATP + FMN <=> Diphosphate + FAD (R00161, EC 2.7.7.2). Catalysed by riboflavin kinase / FMN adenylyltransferase: NIES50_39070.

Reaction sequence 55 (genes listed for only part of it)
1. Cob(II)yrinate a,c diamide <=> Adenosyl cobyrinate a,c diamide. 2 ATP + 2 Cob(II)yrinate a,c diamide + [Reduced NADPH---hemoprotein reductase] <=> 2 Triphosphate + 2 Adenosyl cobyrinate a,c diamide + [Oxidized NADPH---hemoprotein reductase] (R12184, EC 2.5.1.17). Catalysed by cob(I)alamin adenosyltransferase: NIES50_07720; cob(I)alamin adenosyltransferase: NIES50_00540, NIES50_63090.
2. Adenosyl cobyrinate a,c diamide <=> Adenosyl cobyrinate hexaamide. Adenosyl cobyrinate a,c diamide + 4 L-Glutamine + 4 ATP + 4 H2O <=> Adenosyl cobyrinate hexaamide + 4 L-Glutamate + 4 Orthophosphate + 4 ADP (R05225, EC 6.3.5.10). Catalysed by adenosylcobyric acid synthase: NIES50_11820.
3. Adenosyl cobyrinate hexaamide <=> Adenosyl cobinamide. ATP + Adenosyl cobyrinate hexaamide + (R)-1-Aminopropan-2-ol <=> ADP + Orthophosphate + Adenosyl cobinamide (R07302, EC 6.3.1.10). Catalysed by adenosylcobinamide-phosphate synthase: cobD (NIES50_61010).
4. Adenosyl cobinamide <=> Adenosyl cobinamide phosphate. Adenosyl cobinamide + ATP <=> Adenosyl cobinamide phosphate + ADP (R05221, EC 2.7.1.156). Catalysed by adenosylcobinamide kinase / adenosylcobinamide-phosphate guanylyltransferase: NIES50_46170. Alternatively: Adenosyl cobinamide + GTP <=> Adenosyl cobinamide phosphate + GDP (R06558, EC 2.7.1.156). Catalysed by adenosylcobinamide kinase / adenosylcobinamide-phosphate guanylyltransferase: NIES50_46170.
- Alternative to steps 3-4: Adenosyl cobyrinate hexaamide <=> Adenosyl cobinamide phosphate. Adenosyl cobyrinate hexaamide + D-1-Aminopropan-2-ol O-phosphate + ATP <=> Adenosyl cobinamide phosphate + ADP + Orthophosphate (R06529, EC 6.3.1.10). Catalysed by adenosylcobinamide-phosphate synthase: cobD.
5. Adenosyl cobinamide phosphate <=> Adenosine-GDP-cobinamide. Adenosyl cobinamide phosphate + GTP <=> Adenosine-GDP-cobinamide + Diphosphate (R05222, EC 2.7.7.62). Catalysed by adenosylcobinamide kinase / adenosylcobinamide-phosphate guanylyltransferase: NIES50_46170.
6. New starting compound: Dimethylbenzimidazole <=> N1-(5-Phospho-alpha-D-ribosyl)-5,6-dimethylbenzimidazole. Reaction R04148. No gene is listed for this step.
7. N1-(5-Phospho-alpha-D-ribosyl)-5,6-dimethylbenzimidazole <=> alpha-Ribazole. Reaction R04594. No gene is listed for this step.
8. Adenosine-GDP-cobinamide + alpha-Ribazole <=> Cobamide coenzyme. Cobamide coenzyme + GMP <=> Adenosine-GDP-cobinamide + alpha-Ribazole (R05223, EC 2.7.8.26). Catalysed by adenosylcobinamide-GDP ribazoletransferase: cobS (NIES50_64700).

Reaction sequence 56 (genes listed for only part of it)
1. Malonyl-[acyl-carrier protein] <=> Malonyl-[acp] methyl ester. Reaction R09543. No gene is listed for this step.
2. Malonyl-[acp] methyl ester <=> 3-Ketoglutaryl-[acp] methyl ester. Malonyl-[acp] methyl ester + Malonyl-[acyl-carrier protein] <=> 3-Ketoglutaryl-[acp] methyl ester + CO2 + Acyl-carrier protein (R10115, EC 2.3.1.179). Catalysed by 3-oxoacyl-[acyl-carrier-protein] synthase II: NIES50_04030, NIES50_14150.
3. 3-Ketoglutaryl-[acp] methyl ester <=> 3-Hydroxyglutaryl-[acp] methyl ester. 3-Ketoglutaryl-[acp] methyl ester + NADPH + H+ <=> 3-Hydroxyglutaryl-[acp] methyl ester + NADP+ (R10116, EC 1.1.1.100). Catalysed by 3-oxoacyl-[acyl-carrier protein] reductase: NIES50_06540, NIES50_11760, NIES50_26330, fabG, NIES50_68370.
4. 3-Hydroxyglutaryl-[acp] methyl ester <=> Enoylglutaryl-[acp] methyl ester. 3-Hydroxyglutaryl-[acp] methyl ester <=> Enoylglutaryl-[acp] methyl ester + H2O (R10117, EC 4.2.1.59). Catalysed by 3-hydroxyacyl-[acyl-carrier-protein] dehydratase: NIES50_36010.
5. Enoylglutaryl-[acp] methyl ester <=> Glutaryl-[acp] methyl ester. Enoylglutaryl-[acp] methyl ester + NADPH + H+ <=> Glutaryl-[acp] methyl ester + NADP+ (R10118, EC 1.3.1.10). Catalysed by enoyl-[acyl-carrier protein] reductase I: NIES50_10500.

Name of this pathway: Metabolic pathways - Aulosira laxa
KEGG pathway alax01100
